Cardiolipin Biosynthesis CL(16:0/i-16:0/i-16:0/a-17:0) (SMP0208651)

Organism: Homo sapiens
Category: Metabolite Pathway / Metabolic

Description
Cardiolipin (CL) is an important component of the inner mitochondrial membrane where it constitutes about 20% of the total lipid composition. It is essential for the optimal function of numerous enzymes that are involved in mitochondrial energy metabolism (Wikipedia). Cardiolipin biosynthesis occurs mainly in the mitochondria, but there also exists an alternative synthesis route for CDP-diacylglycerol that takes place in the endoplasmic reticulum. This second route may supplement this pathway. All membrane-localized enzymes are coloured dark green in the image. First, dihydroxyacetone phosphate (or glycerone phosphate) from glycolysis is used by the cytosolic enzyme glycerol-3-phosphate dehydrogenase [NAD(+)] to synthesize sn-glycerol 3-phosphate. Second, the mitochondrial outer membrane enzyme glycerol-3-phosphate acyltransferase esterifies an acyl-group to the sn-1 position of sn-glycerol 3-phosphate to form 1-acyl-sn-glycerol 3-phosphate (lysophosphatidic acid or LPA). Third, the enzyme 1-acyl-sn-glycerol-3-phosphate acyltransferase converts LPA into phosphatidic acid (PA or 1,2-diacyl-sn-glycerol 3-phosphate) by esterifying an acyl-group to the sn-2 position of the glycerol backbone. PA is then transferred to the inner mitochondrial membrane to continue cardiolipin synthesis. Fourth, magnesium-dependent phosphatidate cytidylyltransferase catalyzes the conversion of PA into CDP-diacylglycerol. Fifth, CDP-diacylglycerol--glycerol-3-phosphate 3-phosphatidyltransferase synthesizes phosphatidylglycerophosphate (PGP). Sixth, phosphatidylglycerophosphatase and protein-tyrosine phosphatase dephosphorylates PGP to form phosphatidylglycerol (PG). Last, cardiolipin synthase catalyzes the synthesis of cardiolipin by transferring a phosphatidyl group from a second CDP-diacylglycerol to PG. It requires a divalent metal cation cofactor.

Reactions among these elements
1. Dihydroxyacetone phosphate + NADH => Glycerol 3-phosphate + NAD; catalyst: Glycerol-3-phosphate dehydrogenase [NAD(+)], cytoplasmic (GPD1)

Proteins
Glycerol-3-phosphate dehydrogenase [NAD(+)], cytoplasmic (GPD1, P21695); 1-Acyl-sn-glycerol-3-phosphate acyltransferase epsilon (AGPAT5, Q9NUQ2); Phosphatidate cytidylyltransferase 2 (CDS2, O95674); CDP-diacylglycerol--glycerol-3-phosphate 3-phosphatidyltransferase, mitochondrial (PGS1, Q32NB8); Phosphatidylglycerophosphatase and protein-tyrosine phosphatase 1 (PTPMT1, Q8WUK0); Cardiolipin synthase (CRLS1, Q9UJA2); Glycerol-3-phosphate acyltransferase

Genes in the diagram
GPAM

Metabolites
CDP-DG(i-16:0/a-17:0); Coenzyme A; Cytidine monophosphate; Cytidine triphosphate; Dihydroxyacetone phosphate; Glycerol 3-phosphate; Hydrogen Ion; Isohexadecanoyl-CoA; LysoPA(16:0/0:0); NAD; NADH; PG(16:0/16:0); Phosphate; Pyrophosphate; Water

References
PMID 16678169, PMID 21173190, PMID 22409430, PMID 18238778, PMID 24549054, PMID 7772607, PMID 14702039, PMID 17974005